iEaed (maureencarey/paradigm): Membrane Lipid Metabolism
Organism: an organism or community that the file does not name
10 reactions.
The model file names no subsystems; reactions are grouped by the subsystem or pathway that their identifiers have in BiGG, VMH, KEGG or MetaCyc, so a group may be only a fragment of its pathway.

1. Acetyl-CoA acyltransferase (hexadecanoyl-CoA), (r) (ACACT8r)
   3-Oxooctadecanoyl-CoA + CoA → Acetyl-CoA + Palmitoyl-CoA (n-C16:0CoA)  (cytoplasm)

2. Acetyl-CoA C-acyltransferase (butanoyl-CoA) (r) (ACACT2r), EC 2.3.1.16, 2.3.1.9
   Acetyl-CoA + Butanoyl-CoA → 3-Oxohexanoyl-CoA + CoA  (cytoplasm)

3. Acetyl-CoA C-acyltransferase (hexanoyl-CoA) (r) (ACACT3r), EC 2.3.1.9
   Acetyl-CoA + Hexanoyl-CoA (n-C6:0CoA) → 3-Oxooctanoyl-CoA + CoA  (cytoplasm)

4. Acetyl-CoA C-acyltransferase (3-oxovaleryl-CoA) (VCACT)
   Acetyl-CoA + Propanoyl-CoA → 3-Ocopentanoyl-CoA + CoA  (cytoplasm)

5. Acetyl-CoA C-acetyltransferase (ACACT1r), EC 2.3.1.9
   2 Acetyl-CoA → Acetoacetyl-CoA + CoA  (cytoplasm)

6. Acetyl-CoA carboxylase (ACCOAC), EC 6.4.1.2
   Acetyl-CoA + ATP + Bicarbonate → ADP + H+ + Malonyl CoA + Phosphate  (cytoplasm)

7. Acetyl-CoA C-acyltransferase (octanoyl-CoA) (r) (ACACT4r), EC 2.3.1.16, 2.3.1.9
   Acetyl-CoA + Octanoyl-CoA (n-C8:0CoA) → 3-Oxodecanoyl-CoA + CoA  (cytoplasm)

8. Acetyl-CoA C-acyltransferase (decanoyl-CoA) (r) (ACACT5r), EC 2.3.1.9
   Acetyl-CoA + Decanoyl-CoA (n-C10:0CoA) → 3-Oxododecanoyl-CoA + CoA  (cytoplasm)

9. Acetyl-CoA C-acyltransferase (dodecanoyl-CoA) (r) (ACACT6r), EC 2.3.1.16, 2.3.1.9
   Acetyl-CoA + Dodecanoyl-CoA (n-C12:0CoA) → 3-Oxotetradecanoyl-CoA + CoA  (cytoplasm)

10. Acetyl-CoA C-acyltransferase (tetradecanoyl-CoA) (r) (ACACT7r), EC 2.3.1.16, 2.3.1.155, 2.3.1.9
   Acetyl-CoA + Tetradecanoyl-CoA (n-C14:0CoA) → 3-Oxohexadecanoyl-CoA + CoA  (cytoplasm)